Path2Models BMID000000142828: Valine, leucine and isoleucine degradation
Organism: Propionibacterium acnes 266
17 reactions and 17 genes.
The model assigns no subsystems; reactions are grouped by the KEGG pathway of their KEGG reaction, so a group may be only a fragment of its pathway. Arrows are two-way because the pipeline did not curate directions.

1. 3-Hydroxyisopentyl-CoA hydro-lyase, EC 4.2.1.17
   H2O + 3-methylbut-2-enoyl-CoA <=> 3-hydroxyisovaleryl-CoA  (intracellular)
   Genes: PAZ_c19760

2. (2S,3S)-3-Hydroxy-2-methylbutanoyl-CoA hydro-liase, EC 4.2.1.17
   H2O + 2-methylbut-2-enoyl-CoA <=> (2S,3S)-3-hydroxy-2-methylbutanoyl-CoA(4-)  (intracellular)
   Genes: PAZ_c19760

3. (R)-Methylmalonyl-CoA CoA-carbonylmutase, EC 5.4.99.2
   succinyl-CoA(5-) <=> (R)-methylmalonyl-CoA(5-)  (intracellular)
   Genes: PAZ_c06330 or PAZ_c06340

4. Methylmalonyl-CoA epimerase, EC 5.1.99.1
   (R)-methylmalonyl-CoA(5-) <=> (S)-methylmalonyl-CoA(5-)  (intracellular)
   Genes: PAZ_c11530

5. Propanoyl-CoA:carbon-dioxide ligase (ADP-forming), EC 6.4.1.3
   H(+) + (S)-methylmalonyl-CoA(5-) + ADP + phosphate <=> ATP + bicarbonate + propionyl-CoA(4-)  (intracellular)
   Genes: PAZ_c17780

6. (S)-Methylmalonate semialdehyde:NAD+ oxidoreductase (CoA-propanoylating), EC 1.2.1.27
   CoA + NAD(+) + (S)-methylmalonate semialdehyde <=> NADH(2-) + CO(2) + propionyl-CoA(4-)  (intracellular)
   Genes: PAZ_c04780

7. R07603, EC 1.2.4.4
   2 H(+) + (S)-3-methyl-2-oxovalerate + Thiamine diphosphate <=> CO(2) + 2-Methyl-1-hydroxybutyl-TPP  (intracellular)
   Genes: PAZ_c12770 or PAZ_c17930

8. R07604, EC 1.2.4.4
   H(+) + [Dihydrolipoyllysine-residue (2-methylpropanoyl)transferase] S-(2-methylbutanoyl)dihydrolipoyllysine + Thiamine diphosphate <=> 2-Methyl-1-hydroxybutyl-TPP + Enzyme N6-(lipoyl)lysine  (intracellular)
   Genes: PAZ_c12770 or PAZ_c17930

9. enzyme N6-(dihydrolipoyl)lysine:NAD+ oxidoreductase, EC 1.8.1.4
   H(+) + NADH(2-) + Enzyme N6-(lipoyl)lysine <=> dihydrolipoylprotein + NAD(+)  (intracellular)
   Genes: PAZ_c12770 or PAZ_c17930 or PAZ_c07410 or PAZ_c13120 or PAZ_c19820 or PAZ_c19830 or PAZ_c10320 or PAZ_c21630 or PAZ_c21640 or PAZ_c21650

10. (S)-2-methylbutanoyl-CoA:enzyme N6-(dihydrolipoyl)lysine S-(2-methylbutanoyl)transferase, EC 2.3.1.168
   dihydrolipoylprotein + 2-methylbutanoyl-CoA <=> CoA + [Dihydrolipoyllysine-residue (2-methylpropanoyl)transferase] S-(2-methylbutanoyl)dihydrolipoyllysine  (intracellular)
   Genes: PAZ_c12770 or PAZ_c17930

11. L-leucine:NAD+ oxidoreductase (deaminating), EC 1.4.1.9
   H(+) + NADH(2-) + NH4(+) + 4-methyl-2-oxopentanoate <=> L-leucine zwitterion + H2O + NAD(+)  (intracellular)
   Genes: PAZ_c14390

12. L-Leucine:2-oxoglutarate aminotransferase, EC 2.6.1.42, 2.6.1.6, 2.6.1.67
   4-methyl-2-oxopentanoate + L-glutamate <=> L-leucine zwitterion + 2-oxoglutarate  (intracellular)
   Genes: PAZ_c14390

13. L-Valine:2-oxoglutarate aminotransferase, EC 2.6.1.42, 2.6.1.6
   3-methyl-2-oxobutanoate + L-glutamate <=> L-valine zwitterion + 2-oxoglutarate  (intracellular)
   Genes: PAZ_c14390

14. L-Isoleucine:2-oxoglutarate aminotransferase, EC 2.6.1.42, 2.6.1.67
   2-oxoglutarate + L-isoleucine zwitterion <=> (S)-3-methyl-2-oxovalerate + L-glutamate  (intracellular)
   Genes: PAZ_c14390

15. L-Isoleucine:oxygen oxidoreductase (deaminating), EC 1.4.3.2
   H2O + L-isoleucine zwitterion + dioxygen <=> NH4(+) + hydrogen peroxide + (S)-3-methyl-2-oxovalerate  (intracellular)
   Genes: PAZ_c14390

16. L-Valine:NAD+ oxidoreductase(deaminating), EC 1.4.1.23, 1.4.1.9
   H(+) + NADH(2-) + NH4(+) + 3-methyl-2-oxobutanoate <=> L-valine zwitterion + H2O + NAD(+)  (intracellular)
   Genes: PAZ_c14390

17. (S)-3-Hydroxyisobutyryl-CoA hydro-lyase, EC 4.2.1.17
   H2O + methacrylyl-CoA <=> (S)-3-hydroxyisobutyryl-CoA  (intracellular)
   Genes: PAZ_c19760